Generated by homology with MetaCyc database (JunGeng/Microbiota-D3), a genome-scale metabolic model of an organism or community that the file does not name: subsystems with one or two reactions (part 1 of 4)

- NAD+ + (S)-propane-1,2-diol <=> (S)-lactaldehyde + NADH + H+ in the system. L-1,2-propanediol oxidoreductase;L-lactaldehyde reductase (EC 1.1.1.77), encoded by WP_008119539.1.
Subsystem: L-lactaldehyde degradation (anaerobic)

- GDP-D-glycero-alpha-D-manno-heptose => GDP-6-deoxy-4-keto-D-lyxo-heptose + H2O in the system. GDP-D-glycero-alpha-D-manno-heptose 4,6-dehydratase;GDP-D-glycero-D-manno-heptose 6-dehydratase, encoded by WP_008115991.1. PMID 23689373, 22787156, 21711244.
Subsystem: GDP-6-deoxy-D-altro-heptose biosynthesis

- GDP-D-glycero-alpha-D-manno-heptose => GDP-6-deoxy-4-keto-D-lyxo-heptose + H2O in the system. GDP-D-glycero-alpha-D-manno-heptose 4,6-dehydratase;GDP-D-glycero-D-manno-heptose 6-dehydratase, encoded by WP_008115991.1. PMID 23689373, 22787156, 21711244.
Subsystem: GDP-6-deoxy-D-manno-heptose biosynthesis

- beta-D-fructofuranose 6-phosphate + L-glutamine <=> D-Glucosamine phosphate + L-glutamate in the system. glutamine:fructose-6-phosphate amidotransferase;D-glucosamine-6-phosphate synthase;glutaminemdashfructose-6-phosphate transaminase;glucosamine:fructose-6-phosphate aminotransferase;L-glutaminemdashD-fructose-6-phosphate aminotransferase;glucosamine-fructose-6-phosphate aminotransferase (EC 2.6.1.16), encoded by WP_040893085.1.
- D-Glucosamine phosphate <=> alpha-D-glucosamine 1-phosphate in the system. phosphoglucosamine mutase (EC 5.4.2.10), encoded by WP_022362364.1.
Subsystem: CMP-legionaminate biosynthesis I

- butan-1-ol + NAD+ <=> butan-1-al + NADH + H+ in the system. butanol dehydrogenase;butyraldehyde reductase, encoded by WP_008115860.1 or WP_022361636.1.
Subsystem: butanol and isobutanol biosynthesis (engineered)

- butan-1-ol + NAD+ <=> butan-1-al + NADH + H+ in the system. butanol dehydrogenase;butyraldehyde reductase, encoded by WP_008115860.1 or WP_022361636.1.
- butan-1-al + coenzyme A + NAD(P)+ <=> butanoyl-CoA + NADH-P-OR-NOP + H+ in the system. butanal dehydrogenase (EC 1.2.1.57), encoded by WP_008115860.1.
Subsystem: pyruvate fermentation to butanol II (engineered)

- 2-dehydro-3-deoxy-D-gluconate 6-phosphate => D-glyceraldehyde 3-phosphate + pyruvate in the system. 2-dehydro-3-deoxy-D-gluconate-6-phosphate aldolase;2-keto-3-deoxygluconate 6-phosphate aldolase;2-dehydro-3-deoxy-phosphogluconate aldolase;2-dehydro-3-deoxy-D-gluconate-6-phosphate D-glyceraldehyde-3-phosphate-lyase (pyruvate-forming) (EC 4.1.2.55, 4.1.2.14), encoded by WP_008119493.1.
Subsystem: D-glucosaminate degradation

- 2-dehydro-3-deoxy-D-gluconate 6-phosphate => D-glyceraldehyde 3-phosphate + pyruvate in the system. 2-dehydro-3-deoxy-D-gluconate-6-phosphate aldolase;2-keto-3-deoxygluconate 6-phosphate aldolase;2-dehydro-3-deoxy-phosphogluconate aldolase;2-dehydro-3-deoxy-D-gluconate-6-phosphate D-glyceraldehyde-3-phosphate-lyase (pyruvate-forming) (EC 4.1.2.55, 4.1.2.14), encoded by WP_008119493.1.
Subsystem: Entner-Doudoroff shunt

- 3-deoxy-D-manno-octulosonate 8-phosphate + H2O => 3-deoxy-alpha-D-manno-2-octulosonate + phosphate in the system. 3-deoxy-D-manno-octulosonate 8-phosphate phosphatase (EC 3.1.3.45), encoded by WP_040893187.1.
Subsystem: CMP-3-deoxy-D-manno-octulosonate biosynthesis

- 3-deoxy-D-manno-octulosonate 8-phosphate + H2O => 3-deoxy-alpha-D-manno-2-octulosonate + phosphate in the system. 3-deoxy-D-manno-octulosonate 8-phosphate phosphatase (EC 3.1.3.45), encoded by WP_040893187.1.
Subsystem: CMP-8-amino-3,8-dideoxy-D-manno-octulosonate biosynthesis

- inosine + phosphate <=> hypoxanthine + alpha-D-ribose-1-phosphate in the system. inosine phosphorylase (EC 2.4.2.1), encoded by WP_022361080.1. PMID 11337031.
Subsystem: adenosine nucleotides degradation II

- (indol-3-yl)pyruvate + NADH + H+ => (R)-3-(indol-3-yl)lactate + NAD+ in the system. indole-3-lactate dehydrogenase;indole-3-pyruvate reductase (EC 1.1.1.110), encoded by WP_008116954.1. PMID 18566668.
Subsystem: L-tryptophan degradation IV (via indole-3-lactate)

- (indol-3-yl)pyruvate + NADH + H+ => (R)-3-(indol-3-yl)lactate + NAD+ in the system. indole-3-lactate dehydrogenase;indole-3-pyruvate reductase (EC 1.1.1.110), encoded by WP_008116954.1. PMID 18566668.
Subsystem: L-tryptophan degradation XIII (Stickland reaction)

- IMP + NAD+ + H2O <=> NADH + H+ + XMP in the system. IMP dehydrogenase;inosine-5'-monophosphate dehydrogenase;inosine 5'-monophosphate dehydrogenase (EC 1.1.1.205), encoded by WP_008118907.1.
Subsystem: adenosine nucleotides degradation I

- IMP + NAD+ + H2O <=> NADH + H+ + XMP in the system. IMP dehydrogenase;inosine-5'-monophosphate dehydrogenase;inosine 5'-monophosphate dehydrogenase (EC 1.1.1.205), encoded by WP_008118907.1.
Subsystem: inosine 5'-phosphate degradation

- hypoxanthine + 5-phospho-alpha-D-ribose 1-diphosphate => IMP + diphosphate in the system. hypoxanthine phosphoribosyltransferase (EC 2.4.2.8), encoded by WP_040892940.1.
- adenine + 5-phospho-alpha-D-ribose 1-diphosphate => AMP + diphosphate in the system. adenine phosphoribosyltransferase (EC 2.4.2.7), encoded by WP_022361374.1.
Subsystem: adenine salvage

- ATP + bacimethrin => AMP + bacimethrin pyrophosphate + H+ in the system. bacimethrin diphosphokinase, encoded by WP_008120271.1. PMID 24654570.
Subsystem: bacimethrin and bacimethrin pyrophosphate biosynthesis

- (R)-glycerate + NAD(P)+ <=> NADH-P-OR-NOP + hydroxypyruvate + H+ in the system. hydroxypyruvate reductase;hydroxypyruvate oxidoreductase;hydroxypyruvate reductase Me (EC 1.1.1.81), encoded by WP_008120864.1.
Subsystem: L-serine biosynthesis II

- L-cysteine + -Cys- => L-alanine + 3-disulfanylalanine residue in the system. cysteine desulfurase;L-cysteine desulfurase (EC 2.8.1.7), encoded by WP_008119521.1 or WP_008119847.1.
Subsystem: [2Fe-2S] iron-sulfur cluster biosynthesis

- NADH + 3-(4-hydroxyphenyl)pyruvate + H+ => (R)-3-(4-hydroxyphenyl)lactate + NAD+ in the system. 3-(4-hydroxyphenyl)pyruvate reductase (EC 1.1.1.110), encoded by WP_008116954.1.
Subsystem: 4-hydroxybenzoate biosynthesis I (eukaryotes)

- NADH + 3-(4-hydroxyphenyl)pyruvate + H+ => (R)-3-(4-hydroxyphenyl)lactate + NAD+ in the system. 3-(4-hydroxyphenyl)pyruvate reductase (EC 1.1.1.110), encoded by WP_008116954.1.
Subsystem: L-tyrosine degradation V (Stickland reaction)

- 5-METHYL-THF-GLU-N + L-homocysteine => L-methionine + H4PteGlun in the system. cob(I)alamin-dependent methionine synthase (EC 2.1.1.13), encoded by WP_008120102.1.
- 5-methyltetrahydropteroyl tri-L-glutamate + L-homocysteine <=> tetrahydropteroyl tri-L-glutamate + L-methionine in the system. cobalamin-independent homocysteine transmethylase;cobalamin-independent methionine synthase;5-methyltetrahydropteroyltriglutamate:homocysteine S-methyltransferase;homocysteine methyltransferase (EC 2.1.1.14), encoded by WP_008119180.1.
Subsystem: L-methionine biosynthesis III

- 5-METHYL-THF-GLU-N + L-homocysteine => L-methionine + H4PteGlun in the system. cob(I)alamin-dependent methionine synthase (EC 2.1.1.13), encoded by WP_008120102.1.
Subsystem: L-methionine salvage from L-homocysteine

- 5-methyltetrahydropteroyl tri-L-glutamate + L-homocysteine <=> tetrahydropteroyl tri-L-glutamate + L-methionine in the system. cobalamin-independent homocysteine transmethylase;cobalamin-independent methionine synthase;5-methyltetrahydropteroyltriglutamate:homocysteine S-methyltransferase;homocysteine methyltransferase (EC 2.1.1.14), encoded by WP_008119180.1.
- 2-iminopropanoate + H2O => ammonium + pyruvate in the system. 2-iminopropanoate deaminase (EC 3.5.99.10), encoded by WP_022361138.1.
Subsystem: L-methionine biosynthesis II (plants)

- S-ribosyl-L-homocysteine => autoinducer 2 + L-homocysteine in the system. S-ribosylhomocysteine lyase (EC 4.4.1.21), encoded by WP_008116790.1.
- 5-methyltetrahydropteroyl tri-L-glutamate + L-homocysteine <=> tetrahydropteroyl tri-L-glutamate + L-methionine in the system. cobalamin-independent homocysteine transmethylase;cobalamin-independent methionine synthase;5-methyltetrahydropteroyltriglutamate:homocysteine S-methyltransferase;homocysteine methyltransferase (EC 2.1.1.14), encoded by WP_008119180.1.
Subsystem: S-adenosyl-L-methionine cycle I

- 5-methyltetrahydropteroyl tri-L-glutamate + L-homocysteine <=> tetrahydropteroyl tri-L-glutamate + L-methionine in the system. cobalamin-independent homocysteine transmethylase;cobalamin-independent methionine synthase;5-methyltetrahydropteroyltriglutamate:homocysteine S-methyltransferase;homocysteine methyltransferase (EC 2.1.1.14), encoded by WP_008119180.1.
- ATP + L-methionine + H2O => diphosphate + phosphate + S-Adenosyl-L-methionine in the system. methionine adenosyltransferase;S-adenosylmethionine synthetase;S-adenosylmethionine synthase (EC 2.5.1.6), encoded by WP_008117584.1.
Subsystem: S-adenosyl-L-methionine cycle II

- 2-oxoglutarate + L-histidinol phosphate <=> L-glutamate + imidazole acetol-phosphate in the system. histidinol-phosphate aminotransferase;histidinol phosphate aminotransferase;L-histidinol-phosphate:2-oxoglutarate aminotransferase (EC 2.6.1.9), encoded by WP_008119976.1.
- L-glutamine + phosphoribulosylformimino-AICAR-phosphate => 5-amino-1-(5-phospho-D-ribosyl)imidazole-4-carboxamide + D-erythro-imidazole-glycerol-phosphate + L-glutamate + H+ in the system. imidazole-glycerol-phosphate synthase;imidazole glycerol phosphate synthase (EC 4.3.2.10), encoded by WP_008119509.1 or WP_008119510.1.
Subsystem: L-histidine biosynthesis

- coproporphyrinogen III + 2 S-Adenosyl-L-methionine => 2 CO2 + 2 5'-deoxyadenosine + 2 L-methionine + protoporphyrinogen IX in the system. coproporphyrinogen dehydrogenase;coproporphyrinogen III dehydrogenase (EC 1.3.98.3), encoded by WP_008119718.1.
Subsystem: 3,8-divinyl-chlorophyllide a biosynthesis II (anaerobic)

- coproporphyrinogen III + 2 S-Adenosyl-L-methionine => 2 CO2 + 2 5'-deoxyadenosine + 2 L-methionine + protoporphyrinogen IX in the system. coproporphyrinogen dehydrogenase;coproporphyrinogen III dehydrogenase (EC 1.3.98.3), encoded by WP_008119718.1.
Subsystem: heme b biosynthesis II (anaerobic)

- guanosine + phosphate <=> guanine + alpha-D-ribose-1-phosphate in the system. guanosine phosphorylase (EC 2.4.2.15, 2.4.2.1), encoded by WP_022361080.1.
- guanine + 5-phospho-alpha-D-ribose 1-diphosphate => GMP + diphosphate in the system. guanine phosphoribosyltransferase (EC 2.4.2.8), encoded by WP_040892940.1.
Subsystem: guanine and guanosine salvage

- guanine + 5-phospho-alpha-D-ribose 1-diphosphate => GMP + diphosphate in the system. guanine phosphoribosyltransferase (EC 2.4.2.8), encoded by WP_040892940.1.
Subsystem: guanine and guanosine salvage II

- (R)-S-lactoylglutathione + H2O => (R)-lactate + glutathione + H+ in the system. S-lactoylglutathione hydrolase;glyoxalase II (cytoplasmic);hydroxyacylglutathione hydrolase (EC 3.1.2.6), encoded by WP_040893218.1.
Subsystem: methylglyoxal degradation I

- L-serine + H4PteGlun <=> glycine + (-)CH2H4folate + H2O in the system. serine hydroxymethyltransferase;5,10-methylenetetrahydrofolate:glycine hydroxymethyltransferase (EC 2.1.2.1), encoded by WP_022360994.1.
- ATP + formate + H4PteGlun <=> ADP + FORMYL-THF-GLU-N + phosphate in the system. formate--tetrahydrofolate ligase;formate:tetrahydrofolate ligase;formyltetrahydrofolate synthetase;formate:tetrahydropteroylpolyglutamate ligase;formate-tetrahydrofolate ligase (EC 6.3.4.3), encoded by WP_008119629.1.
Subsystem: folate polyglutamylation

- L-serine + H4PteGlun <=> glycine + (-)CH2H4folate + H2O in the system. serine hydroxymethyltransferase;5,10-methylenetetrahydrofolate:glycine hydroxymethyltransferase (EC 2.1.2.1), encoded by WP_022360994.1.
- 2-iminopropanoate + H2O => ammonium + pyruvate in the system. 2-iminopropanoate deaminase (EC 3.5.99.10), encoded by WP_022361138.1.
Subsystem: glycine betaine degradation I

- L-serine + H4PteGlun <=> glycine + (-)CH2H4folate + H2O in the system. serine hydroxymethyltransferase;5,10-methylenetetrahydrofolate:glycine hydroxymethyltransferase (EC 2.1.2.1), encoded by WP_022360994.1.
Subsystem: glycine betaine degradation II (mammalian)

- L-serine + H4PteGlun <=> glycine + (-)CH2H4folate + H2O in the system. serine hydroxymethyltransferase;5,10-methylenetetrahydrofolate:glycine hydroxymethyltransferase (EC 2.1.2.1), encoded by WP_022360994.1.
Subsystem: glycine biosynthesis I

- L-serine + H4PteGlun <=> glycine + (-)CH2H4folate + H2O in the system. serine hydroxymethyltransferase;5,10-methylenetetrahydrofolate:glycine hydroxymethyltransferase (EC 2.1.2.1), encoded by WP_022360994.1.
- glycolate + oxygen => glyoxylate + hydrogen peroxide in the system. glycolate oxidase (EC 1.1.3.15), encoded by WP_008117879.1.
Subsystem: photorespiration

- L-alanyl-L-glutamate + H2O => L-glutamate + L-alanine in the system. alanylglutamate dipeptidase (EC 3.4.13.18), encoded by WP_040894480.1.
Subsystem: muropeptide degradation

- ethylene glycol + NAD+ <=> glycolaldehyde + NADH + H+ in the system. glycolaldehyde reductase (EC 1.1.1.77), encoded by WP_008119539.1.
Subsystem: ethylene glycol degradation

- ATP + glycerol <=> ADP + sn-glycerol 3-phosphate + H+ in the system. glycerol kinase (EC 2.7.1.30), encoded by WP_040894375.1.
Subsystem: glycerol degradation I

- glycerol + NAD+ <=> dihydroxyacetone + NADH + H+ in the system. glycerol dehydrogenase (EC 1.1.1.6), encoded by WP_008119239.1.
Subsystem: glycerol degradation II

- glycerol + NAD+ <=> dihydroxyacetone + NADH + H+ in the system. glycerol dehydrogenase (EC 1.1.1.6), encoded by WP_008119239.1.
Subsystem: glycerol degradation V

- 2-oxoglutarate + L-ornithine <=> L-glutamate + L-glutamate-5-semialdehyde in the system. ornithine aminotransferase;ornithine delta-transaminase;ornithine delta-aminotransferase;ornithine-delta-aminotransferase (EC 2.6.1.13), encoded by WP_022360909.1.
- ATP + L-glutamate => ADP + gamma-L-glutamyl 5-phosphate in the system. glutamate 5-kinase;gamma-glutamyl kinase (EC 2.7.2.11), encoded by WP_022361512.1.
Subsystem: L-Ndelta-acetylornithine biosynthesis

- 2-oxoglutarate + L-ornithine <=> L-glutamate + L-glutamate-5-semialdehyde in the system. ornithine aminotransferase;ornithine delta-transaminase;ornithine delta-aminotransferase;ornithine-delta-aminotransferase (EC 2.6.1.13), encoded by WP_022360909.1.
- ATP + L-glutamate => ADP + gamma-L-glutamyl 5-phosphate in the system. glutamate 5-kinase;gamma-glutamyl kinase (EC 2.7.2.11), encoded by WP_022361512.1.
Subsystem: L-ornithine biosynthesis II

- ATP + L-glutamate => ADP + gamma-L-glutamyl 5-phosphate in the system. glutamate 5-kinase;gamma-glutamyl kinase (EC 2.7.2.11), encoded by WP_022361512.1.
- (S)-1-pyrroline-5-carboxylate + NADH-P-OR-NOP + 2 H+ => NAD(P)+ + L-proline in the system. pyrroline-5-carboxylate reductase;PCA reductase (EC 1.5.1.2), encoded by WP_040893234.1.
Subsystem: L-proline biosynthesis I

- tetracenomycin E + S-Adenosyl-L-methionine => S-adenosyl-L-homocysteine + tetracenomycin A2 in the system. tetracenomycin E C-9 O-methyltransferase, encoded by WP_008121282.1. PMID 18310024.
Subsystem: tetracenomycin C biosynthesis

- L-glutamate + NADP+ + H2O <=> 2-oxoglutarate + ammonium + NADPH + H+ in the system. glutamate dehydrogenase 1 (NADP-dependent);glutamate dehydrogenase 2 (NADP-dependent);glutamate dehydrogenase (NADP-dependent);L-glutamate:NADP+ oxidoreductase (deaminating) (EC 1.4.1.4), encoded by WP_008117213.1 or WP_008120732.1.
Subsystem: L-glutamate biosynthesis III

- L-glutamate + NADP+ + H2O <=> 2-oxoglutarate + ammonium + NADPH + H+ in the system. glutamate dehydrogenase 1 (NADP-dependent);glutamate dehydrogenase 2 (NADP-dependent);glutamate dehydrogenase (NADP-dependent);L-glutamate:NADP+ oxidoreductase (deaminating) (EC 1.4.1.4), encoded by WP_008117213.1 or WP_008120732.1.
Subsystem: nitrate reduction V (assimilatory)

- L-glutamate + NADP+ + H2O <=> 2-oxoglutarate + ammonium + NADPH + H+ in the system. glutamate dehydrogenase 1 (NADP-dependent);glutamate dehydrogenase 2 (NADP-dependent);glutamate dehydrogenase (NADP-dependent);L-glutamate:NADP+ oxidoreductase (deaminating) (EC 1.4.1.4), encoded by WP_008117213.1 or WP_008120732.1.
Subsystem: nitrate reduction VI (assimilatory)

- ATP + L-cysteine + L-glutamate => ADP + gamma-L-glutamyl-L-cysteine + H+ + phosphate in the system. gamma-glutamylcysteine synthetase;glutamatemdashcysteine ligase;glutamate-cysteine ligase;glutamate--cysteine ligase (EC 6.3.2.2), encoded by WP_083790947.1.
Subsystem: ergothioneine biosynthesis I (bacteria)

- ATP + L-cysteine + L-glutamate => ADP + gamma-L-glutamyl-L-cysteine + H+ + phosphate in the system. gamma-glutamylcysteine synthetase;glutamatemdashcysteine ligase;glutamate-cysteine ligase;glutamate--cysteine ligase (EC 6.3.2.2), encoded by WP_083790947.1.
Subsystem: glutathione biosynthesis

- ATP + L-cysteine + L-glutamate => ADP + gamma-L-glutamyl-L-cysteine + H+ + phosphate in the system. gamma-glutamylcysteine synthetase;glutamatemdashcysteine ligase;glutamate-cysteine ligase;glutamate--cysteine ligase (EC 6.3.2.2), encoded by WP_083790947.1.
Subsystem: homoglutathione biosynthesis

- 2-oxoglutarate + L-glutamine + NADH + H+ => 2 L-glutamate + NAD+ in the system. glutamate synthase (NADH-dependent) (EC 1.4.1.14), encoded by WP_008118939.1 or WP_008118941.1.
Subsystem: L-glutamate biosynthesis IV

- 2-oxoglutarate + L-glutamine + NADH + H+ => 2 L-glutamate + NAD+ in the system. glutamate synthase (NADH-dependent) (EC 1.4.1.14), encoded by WP_008118939.1 or WP_008118941.1.
Subsystem: ammonia assimilation cycle I

- 2-oxoglutarate + UDP-2-acetamido-4-amino-2,4,6-trideoxy-alpha-D-galactose <=> UDP-2-acetamido-2,6-dideoxy-alpha-D-xylo-hex-4-ulose + L-glutamate in the system. UDP-acetamido-4-amino-6-deoxygalactopyranose transaminase;UDP-2-acetamido-2,6-dideoxy-alpha-D-xylo-hex-4-ulose aminotransferase (EC 2.6.1.92), encoded by WP_040894402.1. PMID 23458065.
- UDP-N-acetyl-alpha-D-glucosamine => UDP-2-acetamido-2,6-dideoxy-alpha-D-xylo-hex-4-ulose + H2O in the system. UDP-N-acetylglucosamine 4,6-dehydratase (configuration-retaining);UDP-N-acetylglucosamine C-6 dehydratase (EC 4.2.1.135), encoded by WP_008121173.1. PMID 6286454, 16286454, 21506607.
Subsystem: UDP-yelosamine biosynthesis

- aldehydo-D-glucuronate <=> (2S,3S,4S)-2,3,4,6-tetrahydroxy-5-oxohexanoate in the system. D-glucuronate isomerase (EC 5.3.1.12), encoded by WP_008119506.1.
Subsystem: beta-D-glucuronide and D-glucuronate degradation

- ATP + D-Glucose => ADP + D-glucose-6-phosphate + H+ in the system. glucokinase;alpha-D-glucopyranose 6-kinase;ATP:D-glucose 6-phosphotransferase;hexokinase (EC 2.7.1.1, 2.7.1.2), encoded by WP_008117176.1.
- alpha-D-glucopyranose 1-phosphate <=> D-glucose-6-phosphate in the system. phosphoglucomutase;alpha-phosphoglucomutase (EC 5.4.2.2), encoded by WP_022361783.1.
Subsystem: GDP-glucose biosynthesis

- ATP + D-Glucose => ADP + D-glucose-6-phosphate + H+ in the system. glucokinase;alpha-D-glucopyranose 6-kinase;ATP:D-glucose 6-phosphotransferase;hexokinase (EC 2.7.1.1, 2.7.1.2), encoded by WP_008117176.1.
- alpha-D-glucopyranose 1-phosphate <=> D-glucose-6-phosphate in the system. phosphoglucomutase;alpha-phosphoglucomutase (EC 5.4.2.2), encoded by WP_022361783.1.
Subsystem: glucose and glucose-1-phosphate degradation

- ATP + D-Glucose => ADP + D-glucose-6-phosphate + H+ in the system. glucokinase;alpha-D-glucopyranose 6-kinase;ATP:D-glucose 6-phosphotransferase;hexokinase (EC 2.7.1.1, 2.7.1.2), encoded by WP_008117176.1.
- D-glucose-6-phosphate <=> beta-D-fructofuranose 6-phosphate in the system. phosphohexose isomerase;phosphoglucose isomerase;glucose-6-phosphate isomerase;Glucose-6-phosphate isomerase;glucose 6-phosphate isomerase (EC 5.3.1.9), encoded by WP_008120866.1.
Subsystem: sucrose degradation III (sucrose invertase)

- ATP + D-Glucose => ADP + D-glucose-6-phosphate + H+ in the system. glucokinase;alpha-D-glucopyranose 6-kinase;ATP:D-glucose 6-phosphotransferase;hexokinase (EC 2.7.1.1, 2.7.1.2), encoded by WP_008117176.1.
Subsystem: trehalose degradation I (low osmolarity)

- ATP + D-Glucose => ADP + D-glucose-6-phosphate + H+ in the system. glucokinase;alpha-D-glucopyranose 6-kinase;ATP:D-glucose 6-phosphotransferase;hexokinase (EC 2.7.1.1, 2.7.1.2), encoded by WP_008117176.1.
Subsystem: trehalose degradation II (cytosolic)

- ATP + D-Glucose => ADP + D-glucose-6-phosphate + H+ in the system. glucokinase;alpha-D-glucopyranose 6-kinase;ATP:D-glucose 6-phosphotransferase;hexokinase (EC 2.7.1.1, 2.7.1.2), encoded by WP_008117176.1.
Subsystem: trehalose degradation IV

- ATP + D-Glucose => ADP + D-glucose-6-phosphate + H+ in the system. glucokinase;alpha-D-glucopyranose 6-kinase;ATP:D-glucose 6-phosphotransferase;hexokinase (EC 2.7.1.1, 2.7.1.2), encoded by WP_008117176.1.
- alpha-D-glucopyranose 1-phosphate <=> D-glucose-6-phosphate in the system. phosphoglucomutase;alpha-phosphoglucomutase (EC 5.4.2.2), encoded by WP_022361783.1.
Subsystem: trehalose degradation V

- ATP + alpha-D-glucopyranose 1-phosphate + H+ => ADP-alpha-D-glucose + diphosphate in the system. ADP-glucose pyrophosphorylase;glucose 1-phosphate adenylyltransferase;glucose-1-phosphate adenylyltransferase (EC 2.7.7.27), encoded by WP_008116229.1 or WP_008116231.1.
- alpha-D-glucopyranose 1-phosphate <=> D-glucose-6-phosphate in the system. phosphoglucomutase;alpha-phosphoglucomutase (EC 5.4.2.2), encoded by WP_022361783.1.
Subsystem: glucosylglycerol biosynthesis

- ATP + alpha-D-glucopyranose 1-phosphate + H+ => ADP-alpha-D-glucose + diphosphate in the system. ADP-glucose pyrophosphorylase;glucose 1-phosphate adenylyltransferase;glucose-1-phosphate adenylyltransferase (EC 2.7.7.27), encoded by WP_008116229.1 or WP_008116231.1.
- alpha-D-glucopyranose 1-phosphate <=> D-glucose-6-phosphate in the system. phosphoglucomutase;alpha-phosphoglucomutase (EC 5.4.2.2), encoded by WP_022361783.1.
Subsystem: glycogen biosynthesis I (from ADP-D-Glucose)

- ATP + (R)-glycerate => 2-phospho-D-glycerate + ADP + H+ in the system. glycerate 2-kinase (EC 2.7.1.165), encoded by WP_008116247.1.
Subsystem: 2-O-alpha-mannosyl-D-glycerate degradation

- ATP + (R)-glycerate => 2-phospho-D-glycerate + ADP + H+ in the system. glycerate 2-kinase (EC 2.7.1.165), encoded by WP_008116247.1.
Subsystem: D-galactarate degradation I

- ATP + (R)-glycerate => 2-phospho-D-glycerate + ADP + H+ in the system. glycerate 2-kinase (EC 2.7.1.165), encoded by WP_008116247.1.
Subsystem: D-glucarate degradation I

- ATP + (R)-glycerate => 2-phospho-D-glycerate + ADP + H+ in the system. glycerate 2-kinase (EC 2.7.1.165), encoded by WP_008116247.1.
Subsystem: glycolate and glyoxylate degradation I

- GDP-alpha-D-mannose => GDP-4-dehydro-alpha-D-rhamnose + H2O in the system. GDP-D-mannose 4,6-dehydratase;GDP-mannose 4,6-dehydratase;GDP-alpha-D-mannose 4,6-dehydratase;GDP-D-mannose dehydratase (EC 4.2.1.47), encoded by WP_008115987.1.
Subsystem: GDP-6-deoxy-D-talose biosynthesis

- GDP-alpha-D-mannose => GDP-4-dehydro-alpha-D-rhamnose + H2O in the system. GDP-D-mannose 4,6-dehydratase;GDP-mannose 4,6-dehydratase;GDP-alpha-D-mannose 4,6-dehydratase;GDP-D-mannose dehydratase (EC 4.2.1.47), encoded by WP_008115987.1.
Subsystem: GDP-D-perosamine biosynthesis

- GDP-alpha-D-mannose => GDP-4-dehydro-alpha-D-rhamnose + H2O in the system. GDP-D-mannose 4,6-dehydratase;GDP-mannose 4,6-dehydratase;GDP-alpha-D-mannose 4,6-dehydratase;GDP-D-mannose dehydratase (EC 4.2.1.47), encoded by WP_008115987.1.
Subsystem: GDP-D-rhamnose biosynthesis

- GDP-alpha-D-mannose => GDP-4-dehydro-alpha-D-rhamnose + H2O in the system. GDP-D-mannose 4,6-dehydratase;GDP-mannose 4,6-dehydratase;GDP-alpha-D-mannose 4,6-dehydratase;GDP-D-mannose dehydratase (EC 4.2.1.47), encoded by WP_008115987.1.
Subsystem: GDP-L-colitose biosynthesis

- GDP-alpha-D-mannose => GDP-4-dehydro-alpha-D-rhamnose + H2O in the system. GDP-D-mannose 4,6-dehydratase;GDP-mannose 4,6-dehydratase;GDP-alpha-D-mannose 4,6-dehydratase;GDP-D-mannose dehydratase (EC 4.2.1.47), encoded by WP_008115987.1.
Subsystem: GDP-L-fucose biosynthesis I (from GDP-D-mannose)

- GDP-alpha-D-mannose => GDP-4-dehydro-alpha-D-rhamnose + H2O in the system. GDP-D-mannose 4,6-dehydratase;GDP-mannose 4,6-dehydratase;GDP-alpha-D-mannose 4,6-dehydratase;GDP-D-mannose dehydratase (EC 4.2.1.47), encoded by WP_008115987.1.
Subsystem: GDP-mycosamine biosynthesis

- 5-10-METHENYL-THF-GLU-N + H2O <=> FORMYL-THF-GLU-N + H+ in the system. methenyl tetrahydrofolate cyclohydrolase;methenyltetrahydrofolate cyclohydrolase;5,10-methenyltetrahydrofolate 5-hydrolase (decyclizing);5,10-methenyl-tetrahydropteroyl-[gamma-Glu] 5-hydrolase (decyclizing) (EC 3.5.4.9), encoded by WP_008119662.1 or WP_040893213.1.
- N1-(5-phospho-beta-D-ribosyl)glycinamide + FORMYL-THF-GLU-N <=> N2-formyl-N1-(5-phospho-beta-D-ribosyl)glycinamide + H+ + H4PteGlun in the system. phosphoribosylglycinamide formyltransferase (EC 2.1.2.2), encoded by WP_022360881.1.
Subsystem: tetrahydrofolate salvage from 5,10-methenyltetrahydrofolate

- UDP-alpha-D-galactose <=> UDP-alpha-D-galactofuranose in the system. UDP-galactopyranose mutase (EC 5.4.99.9), encoded by WP_008116068.1.
Subsystem: O-antigen building blocks biosynthesis (E. coli)

- UDP-alpha-D-galactose <=> UDP-alpha-D-galactofuranose in the system. UDP-galactopyranose mutase (EC 5.4.99.9), encoded by WP_008116068.1.
Subsystem: UDP-alpha-D-galactofuranose biosynthesis

- UDP-alpha-D-glucose <=> UDP-alpha-D-galactose in the system. UDP-glucose 4-epimerase;UDP-galactose 4-epimerase;UDP-D-glucose/UDP-D-galactose 4-epimerase;UDP-glucose-4-epimerase (EC 5.1.3.2), encoded by WP_008116047.1 or WP_008117641.1.
- UDP-alpha-D-galactose <=> UDP-alpha-D-galactofuranose in the system. UDP-galactopyranose mutase (EC 5.4.99.9), encoded by WP_008116068.1.
Subsystem: mycolyl-arabinogalactan-peptidoglycan complex biosynthesis

- UDP-alpha-D-glucose <=> UDP-alpha-D-galactose in the system. UDP-glucose 4-epimerase;UDP-galactose 4-epimerase;UDP-D-glucose/UDP-D-galactose 4-epimerase;UDP-glucose-4-epimerase (EC 5.1.3.2), encoded by WP_008116047.1 or WP_008117641.1.
- UDP-alpha-D-galactose <=> UDP-alpha-D-galactofuranose in the system. UDP-galactopyranose mutase (EC 5.4.99.9), encoded by WP_008116068.1.
Subsystem: superpathway of UDP-glucose-derived O-antigen building blocks biosynthesis

- aldehydo-D-galacturonate <=> D-tagaturonate in the system. D-galacturonate isomerase (EC 5.3.1.12), encoded by WP_008119506.1.
Subsystem: pectin degradation II

- guanosine + phosphate <=> guanine + alpha-D-ribose-1-phosphate in the system. guanosine phosphorylase (EC 2.4.2.15, 2.4.2.1), encoded by WP_022361080.1.
Subsystem: guanosine nucleotides degradation III

- (S)-malate <=> fumarate + H2O in the system. fumarase;fumarate hydratase;fumarase C;fumarase A;fumarase B (EC 4.2.1.2), encoded by WP_008115906.1.
- acetyl-CoA + oxaloacetate + H2O => citrate + coenzyme A + H+ in the system. citrate synthase (EC 2.3.3.16, 2.3.3.1), encoded by WP_008120074.1 or WP_008120970.1.
Subsystem: TCA cycle II (plants and fungi)

- (S)-malate <=> fumarate + H2O in the system. fumarase;fumarate hydratase;fumarase C;fumarase A;fumarase B (EC 4.2.1.2), encoded by WP_008115906.1.
- acetyl-CoA + oxaloacetate + H2O => citrate + coenzyme A + H+ in the system. citrate synthase (EC 2.3.3.16, 2.3.3.1), encoded by WP_008120074.1 or WP_008120970.1.
Subsystem: TCA cycle III (animals)

- (S)-malate <=> fumarate + H2O in the system. fumarase;fumarate hydratase;fumarase C;fumarase A;fumarase B (EC 4.2.1.2), encoded by WP_008115906.1.
- ATP + hydrogencarbonate + propanoyl-CoA <=> ADP + (S)-methylmalonyl-CoA + H+ + phosphate in the system. propionyl-CoA carboxylase;propionyl CoA carboxylase (EC 6.4.1.3), encoded by WP_147675011.1.
Subsystem: anaerobic energy metabolism (invertebrates, mitochondrial)

- (S)-malate <=> fumarate + H2O in the system. fumarase;fumarate hydratase;fumarase C;fumarase A;fumarase B (EC 4.2.1.2), encoded by WP_008115906.1.
Subsystem: pyruvate fermentation to propanoate I

- (S)-malate <=> fumarate + H2O in the system. fumarase;fumarate hydratase;fumarase C;fumarase A;fumarase B (EC 4.2.1.2), encoded by WP_008115906.1.
- coenzyme A + 2 Oxidized-ferredoxins + pyruvate <=> acetyl-CoA + CO2 + H+ + 2 Reduced-ferredoxins in the system. pyruvate synthase;pyruvate:ferredoxin oxidoreductase;pyruvate ferredoxin oxidoreductase;pyruvate-ferredoxin oxidoreductase (EC 1.2.7.1), encoded by WP_008118067.1.
Subsystem: reductive TCA cycle II

- (S)-malate <=> fumarate + H2O in the system. fumarase;fumarate hydratase;fumarase C;fumarase A;fumarase B (EC 4.2.1.2), encoded by WP_008115906.1.
- ATP + oxaloacetate => ADP + CO2 + phosphoenolpyruvate in the system. phosphoenolpyruvate carboxykinase (ATP) (EC 4.1.1.49), encoded by WP_008118813.1.
Subsystem: superpathway of glyoxylate cycle and fatty acid degradation

- 2-iminopropanoate + H2O => ammonium + pyruvate in the system. 2-iminopropanoate deaminase (EC 3.5.99.10), encoded by WP_022361138.1.
Subsystem: D-serine degradation

- 2-iminopropanoate + H2O => ammonium + pyruvate in the system. 2-iminopropanoate deaminase (EC 3.5.99.10), encoded by WP_022361138.1.
Subsystem: L-cysteine degradation II

- 2-iminopropanoate + H2O => ammonium + pyruvate in the system. 2-iminopropanoate deaminase (EC 3.5.99.10), encoded by WP_022361138.1.
Subsystem: L-serine degradation

- 2-iminopropanoate + H2O => ammonium + pyruvate in the system. 2-iminopropanoate deaminase (EC 3.5.99.10), encoded by WP_022361138.1.
Subsystem: L-tryptophan degradation II (via pyruvate)

- 2-iminopropanoate + H2O => ammonium + pyruvate in the system. 2-iminopropanoate deaminase (EC 3.5.99.10), encoded by WP_022361138.1.
Subsystem: felinine and 3-methyl-3-sulfanylbutan-1-ol biosynthesis

- 2-iminopropanoate + H2O => ammonium + pyruvate in the system. 2-iminopropanoate deaminase (EC 3.5.99.10), encoded by WP_022361138.1.
- ATP + H2O => ADP + H+ + phosphate in the system. glutathione-S conjugate export;glutathione S-conjugate transport (EC 7.6.2.3), encoded by WP_008116311.1. PMID 1455517.
Subsystem: glutathione-mediated detoxification I

- 2-iminobutanoate + H+ + H2O => 2-oxobutanoate + ammonium in the system. 2-iminobutanoate deaminase (EC 3.5.99.10), encoded by WP_022361138.1.
Subsystem: L-cysteine biosynthesis III (from L-homocysteine)

- 2-iminobutanoate + H+ + H2O => 2-oxobutanoate + ammonium in the system. 2-iminobutanoate deaminase (EC 3.5.99.10), encoded by WP_022361138.1.
Subsystem: L-methionine degradation II

- 2-iminobutanoate + H+ + H2O => 2-oxobutanoate + ammonium in the system. 2-iminobutanoate deaminase (EC 3.5.99.10), encoded by WP_022361138.1.
Subsystem: L-threonine degradation I

- 2-iminobutanoate + H+ + H2O => 2-oxobutanoate + ammonium in the system. 2-iminobutanoate deaminase (EC 3.5.99.10), encoded by WP_022361138.1.
Subsystem: hypoglycin biosynthesis

- 2-amino-4-phosphonobutanoate + CTP + H+ => CO2 + CMP-5'-3-(aminopropyl)phosphonate + diphosphate in the system. CMP-5'-3-aminopropylphosphonate synthase, encoded by WP_008116216.1. PMID 20142041.
- phosphoenolpyruvate + H+ <=> 3-phosphonopyruvate in the system. phosphoenolpyruvate phosphomutase;phosphoenolpyruvate mutase (EC 5.4.2.9), encoded by WP_008117894.1 or WP_040893087.1.
Subsystem: FR-900098 and FR-33289 antibiotics biosynthesis

- formate + NADP+ <=> CO2 + NADPH in the system. NADP-dependent formate dehydrogenase (EC 1.17.1.10), encoded by WP_008118755.1 or WP_008119488.1.
Subsystem: carbon tetrachloride degradation II

- isopentenyl diphosphate + (2E,6E)-farnesyl diphosphate => geranylgeranyl diphosphate + diphosphate in the system. geranylgeranyl pyrophosphate synthase;geranylgeranyl diohosphate synthase;geranylgeranyl diphosphate synthase;omega,E,E,E-geranyl-geranyl diphosphate synthase;farnesyltranstransferase;fusicoccadiene synthase (EC 2.5.1.29), encoded by WP_040894484.1.
Subsystem: brassicicene C biosynthesis

- isopentenyl diphosphate + (2E,6E)-farnesyl diphosphate => geranylgeranyl diphosphate + diphosphate in the system. geranylgeranyl pyrophosphate synthase;geranylgeranyl diohosphate synthase;geranylgeranyl diphosphate synthase;omega,E,E,E-geranyl-geranyl diphosphate synthase;farnesyltranstransferase;fusicoccadiene synthase (EC 2.5.1.29), encoded by WP_040894484.1.
Subsystem: fusicoccin A biosynthesis